Valine, leucine, and isoleucine metabolism in Streptococcus agalactiae FSL S3 337
Subsystem of AGORA2 Streptococcus agalactiae FSL S3 337, a genome-scale metabolic model of Streptococcus agalactiae FSL S3 337, version 2.01. It holds 12 reactions and 6 genes.

1. acetolactate synthase (ACLS), EC 2.2.1.6
   H+ + 2 Pyruvate → (S)-2-Acetolactate + CO2  (cytosol)
   Genes: alsS
   MetaNetX MNXR68259

2. pyruvatethiamin diphosphate acetaldehydetransferase (ACLS_a), EC 2.2.1.6
   H+ + Pyruvate + Thiamine diphosphate → CO2 + Hydroxy ethyl Thiamin diphosphate  (cytosol)
   Genes: SAG0037_RS120105 or alsS
   MetaNetX MNXR73600

3. 3 hydroxyisobutyrate dehydrogenase (HIBD), EC 1.1.1.31
   3-hydroxy-2-methylpropanoate + NAD+ → 2-methyl-3-oxopropanoate + H+ + NADH  (cytosol)
   Genes: SAG0037_RS112395
   MetaNetX MNXR2960

4. Isoleucine Transaminase (ILETA), EC 2.6.1.42
   2-Oxoglutarate + L-isoleucine ⇌ 3-methyl-2-oxopentanoate + L-glutamate  (cytosol)
   Genes: 1154795.3.2001_18.peg
   Rhea 24804; KEGG R02199; MetaNetX MNXR96228

5. 2-oxoisovalerate dehydrogenase (acylating; 3-methyl-2-oxopentanoate) (OIVD3), EC 1.2.1.25
   3-methyl-2-oxopentanoate + CoA + NAD+ → 2-methylbutanoyl-CoA(4-) + CO2 + NADH  (cytosol)
   MetaNetX MNXR79602

6. Leucine Transaminase (LEUTA), EC 2.6.1.42, 2.6.1.6, 2.6.1.67
   2-Oxoglutarate + L-leucine ⇌ 4-methyl-2-oxopentanoate + L-glutamate  (cytosol)
   Genes: 1154795.3.2001_18.peg
   Rhea 18324; KEGG R01090; MetaNetX MNXR96229

7. 2-oxoisovalerate dehydrogenase (acylating; 4-methyl-2-oxopentaoate) (OIVD1r), EC 1.2.1.25
   4-methyl-2-oxopentanoate + CoA + NAD+ ⇌ CO2 + Isovaleryl-CoA + NADH  (cytosol)
   MetaNetX MNXR3955

8. Valine Transaminase (VALTA), EC 2.6.1.42, 2.6.1.6
   2-Oxoglutarate + L-valine ⇌ 3-methyl-2-oxobutanoate + L-glutamate  (cytosol)
   Genes: 1154795.3.2001_18.peg
   KEGG R01214; MetaNetX MNXR96230

9. ketol-acid reductoisomerase (2-Acetolactate) (KARA2), EC 1.1.1.86
   (S)-2-Aceto-2-hydroxybutanoate + H+ + NADPH ⇌ (R)-2,3-Dihydroxy-3-methylpentanoate + NADP+  (cytosol)

10. Dihydroxy-acid dehydratase (2,3-dihydroxy-3-methylpentanoate) (DHAD2), EC 4.2.1.9
   (R)-2,3-Dihydroxy-3-methylpentanoate → 3-methyl-2-oxopentanoate + H2O  (cytosol)
   MetaNetX MNXR79704

11. 2-Methylacetyl-CoA thiolase (MACCOAT), EC 2.3.1.16
   2-methylacetoacetyl-CoA(4-) + CoA → Acetyl-CoA + Propanoyl-CoA  (cytosol)
   Genes: SAG0037_RS112965
   MetaNetX MNXR342

12. (2R,3S)-2-methylmalyl-CoA hydro-lyase (2-methylfumaryl-CoA-forming) (MMCOAHL)
   L-erythro-3-Methylmalyl-CoA ⇌ H2O + H+ + Mesaconyl-CoA  (cytosol)
   Genes: WP_000667365.1

Genes: alsS, SAG0037_RS120105, SAG0037_RS112395, 1154795.3.2001_18.peg, SAG0037_RS112965, WP_000667365.1